O-glycan degradation in Escherichia coli KTE193
Subsystem of AGORA2 Escherichia coli KTE193, a genome-scale metabolic model of Escherichia coli KTE193, version 2.01. It holds 5 reactions and 2 genes.

1. GD1b synthase
   CMP-N-acetyl-beta-neuraminate(2-) + ganglioside GM1 <=> CMP + GD1b + proton  (cytosol)
   Genes: A13W_RS04555

2. GD2 synthase
   N-Acetyl-D-galactosaminyl-1,4-beta-N-acetylneuraminyl-2,3-alpha-D- galactosyl-1,4-beta-D-glucosylceramide + CMP-N-acetyl-beta-neuraminate(2-) <=> CMP + GD2 + proton  (cytosol)
   Genes: A13W_RS04555

3. GQ1 synthase
   CMP-N-acetyl-beta-neuraminate(2-) + GT1a <=> CMP + GQ1 + proton  (cytosol)
   Genes: A13W_RS04555

4. GT1b synthase
   CMP-N-acetyl-beta-neuraminate(2-) + N-acetylneuraminosyl-D-galactosyl-N-acetyl-D-galactosaminyl-(N-acetylneuraminosyl)-D-galactosyl-D-glucosylceramide dianion <=> CMP + GT1b + proton  (cytosol)
   Genes: A13W_RS04555

5. Sialidase, Cytosol (Neu2)
   GT1b + Water => N-acetylneuraminate + GD1b  (cytosol)
   Genes: WP_032149165.1